Path2Models BMID000000141050: Glyoxylate and dicarboxylate metabolism
Organism: Clostridium kluyveri (strain NBRC 12016)
17 reactions and 18 genes.
The model assigns no subsystems; reactions are grouped by the KEGG pathway of their KEGG reaction, so a group may be only a fragment of its pathway. Arrows are two-way because the pipeline did not curate directions.

1. isocitrate hydro-lyase (cis-aconitate-forming) (MNXR30609_i), EC 4.2.1.3
   H2O + cis-aconitate(3-) <=> isocitrate(3-)  (intracellular)
   Genes: CKR_0878
   KEGG R01900

2. citrate hydro-lyase (cis-aconitate-forming) (MNXR443_i), EC 4.2.1.3, 4.2.1.4
   H2O + cis-aconitate(3-) <=> citrate  (intracellular)
   Genes: CKR_0878 or MetaCyc_GJNQ_923_MONOMER
   KEGG R01325

3. acetyl-CoA:oxaloacetate C-acetyltransferase (thioester-hydrolysing) (MNXR1298_i), EC 2.3.3.1, 2.3.3.3, 4.1.3.7
   H2O + acetyl-CoA(4-) + oxaloacetate <=> H(+) + CoA + citrate  (intracellular)
   Genes: CKR_0034 or MetaCyc_GJNQ_42_MONOMER
   KEGG R00351

4. Acetyl-CoA:acetyl-CoA C-acetyltransferase (MNXR341_i), EC 2.3.1.16, 2.3.1.9
   CoA + acetoacetyl-CoA(4-) <=> 2 acetyl-CoA(4-)  (intracellular)
   Genes: CKR_3261 or CKR_3262 or CKR_3263
   KEGG R00238

5. L-Glutamate:ammonia ligase (ADP-forming) (MNXR32767_i), EC 6.3.1.2
   H(+) + L-glutamine zwitterion + ADP + phosphate <=> NH4(+) + ATP + L-glutamate  (intracellular)
   Genes: CKR_0105
   KEGG R00253

6. glycine synthase (MNXR2758_i), EC 1.4.4.2, 1.8.1.4, 2.1.2.10
   glycine + (6S)-5,6,7,8-tetrahydrofolate + NAD(+) <=> NADH(2-) + CO(2) + NH4(+) + (6R)-5,10-methylenetetrahydrofolate  (intracellular)
   Genes: CKR_1646 or CKR_1647 or MetaCyc_GJNQ_2042_MONOMER
   KEGG R01221

7. Formate:NAD+ oxidoreductase (MNXR2200_i), EC 1.2.1.2
   formate + NAD(+) <=> NADH(2-) + CO(2)  (intracellular)
   KEGG R00519

8. Glycolate:NAD+ oxidoreductase (MNXR2759_i), EC 1.1.1.26, 1.1.1.29, 1.1.1.79
   H(+) + NADH(2-) + glyoxylate <=> glycolate + NAD(+)  (intracellular)
   Genes: CKR_1654
   KEGG R00717

9. Glycolate:oxygen 2-oxidoreductase (MNXR2764_i), EC 1.1.3.-, 1.1.3.15
   hydrogen peroxide + glyoxylate <=> glycolate + dioxygen  (intracellular)
   Genes: CKR_1654
   KEGG R00475

10. 2-Phosphoglycolate phosphohydrolase (MNXR4193_i), EC 3.1.3.18
   H2O + 2-phosphonatoglycolate(3-) <=> glycolate + phosphate  (intracellular)
   Genes: CKR_1662
   KEGG R01334

11. glycolate:NADP+ oxidoreductase (MNXR2760_i), EC 1.1.1.26, 1.1.1.79
   H(+) + NADPH + glyoxylate <=> glycolate + NADP(+)  (intracellular)
   Genes: CKR_1654
   KEGG R00465

12. glycolate:acceptor 2-oxidoreductase (MNXR56637_i), EC 1.1.99.14
   AH2 + glyoxylate <=> glycolate + an oxidized electron acceptor  (intracellular)
   Genes: CKR_1654
   KEGG R00476

13. (S)-malate:NAD+ oxidoreductase (MNXR3464_i), EC 1.1.1.299, 1.1.1.37, 1.1.1.38
   H(+) + NADH(2-) + oxaloacetate <=> NAD(+) + (S)-malate  (intracellular)
   Genes: MetaCyc_GJNQ_1322_MONOMER
   KEGG R00342

14. 5,10-Methylenetetrahydrofolate:glycine hydroxymethyltransferase (MNXR2619_i), EC 2.1.2.1
   (6R)-5,10-methylenetetrahydrofolate + H2O + glycine <=> L-serine + (6S)-5,6,7,8-tetrahydrofolate  (intracellular)
   Genes: CKR_1180 or CKR_1647 or MetaCyc_GJNQ_1225_MONOMER
   KEGG R00945

15. L-Serine:glyoxylate aminotransferase (MNXR5465_i), EC 2.6.1.45
   L-serine + glyoxylate <=> glycine + 3-hydroxypyruvate  (intracellular)
   Genes: CKR_1180
   KEGG R00588

16. 10-Formyltetrahydrofolate amidohydrolase (MNXR2317_i), EC 3.5.1.10
   H2O + 10-formyltetrahydrofolate(2-) <=> H(+) + formate + (6S)-5,6,7,8-tetrahydrofolate  (intracellular)
   KEGG R00944

17. (3R)-3-Hydroxybutanoyl-CoA hydro-lyase (MNXR154_i), EC 1.1.1.36, 4.2.1.55
   H2O + crotonoyl-CoA(4-) <=> (R)-3-hydroxybutanoyl-CoA(4-)  (intracellular)
   Genes: CKR_0399 or MetaCyc_GJNQ_432_MONOMER
   KEGG R03027